One subsystem of iZM4_478 (danlab-uw/zmRBA), a genome-scale metabolic model of Zymomonas mobilis subsp. mobilis ZM4 = ATCC 31821: 7 reactions.

1. 3-dehydroquinate transport
   3-Dehydroquinate [periplasm] <=> 3-Dehydroquinate [extracellular]

2. 3-dehydroshikimate transport
   3-Dehydroshikimate [periplasm] <=> 3-Dehydroshikimate [extracellular]

3. 4-hydroxybenzoate transport
   4-Hydroxybenzoate [periplasm] <=> 4-Hydroxybenzoate [extracellular]

4. Acetoin transport
   (S)-acetoin [periplasm] <=> (S)-acetoin [extracellular]

5. Glycoaldehyde transport
   Glycolaldehyde [periplasm] <=> Glycolaldehyde [extracellular]

6. myo-inositol phosphate transport via diffusion (extracellular to periplasm)
   myo-Inositol hexakisphosphate [extracellular] => myo-Inositol hexakisphosphate [periplasm]

7. N2 transport
   Nitrogen [extracellular] => Nitrogen [periplasm]

Subsystem: Transport, Outer Membrane